A KEGG organism pathway
Organism: Porphyromonas gingivalis TDC60 (Prokaryotes > Bacteria > Bacteroidota > Porphyromonas) (part 1 of 2)
Derived from the reference map by orthology, which does not show that the pathway is active here.

[Reaction sequence 1]
Step 1: Cob(II)yrinate a,c diamide => Adenosyl cobyrinate a,c diamide. 2 ATP + 2 Cob(II)yrinate a,c diamide + [Reduced NADPH---hemoprotein reductase] <=> 2 Triphosphate + 2 Adenosyl cobyrinate a,c diamide + [Oxidized NADPH---hemoprotein reductase] (R12184, EC 2.5.1.17). Catalysed by cob(I)alamin adenosyltransferase: PGTDC60_1053, PGTDC60_1091.
Step 2: Adenosyl cobyrinate a,c diamide => Adenosyl cobyrinate hexaamide. Adenosyl cobyrinate a,c diamide + 4 L-Glutamine + 4 ATP + 4 H2O <=> Adenosyl cobyrinate hexaamide + 4 L-Glutamate + 4 Orthophosphate + 4 ADP (R05225, EC 6.3.5.10). Catalysed by adenosylcobyric acid synthase: PGTDC60_1054.
Step 3: Adenosyl cobyrinate hexaamide => Adenosyl cobinamide. ATP + Adenosyl cobyrinate hexaamide + (R)-1-Aminopropan-2-ol <=> ADP + Orthophosphate + Adenosyl cobinamide (R07302, EC 6.3.1.10). Catalysed by adenosylcobinamide-phosphate synthase: cbiB (PGTDC60_1056).
Step 4: Adenosyl cobinamide => Adenosyl cobinamide phosphate. Adenosyl cobinamide + ATP <=> Adenosyl cobinamide phosphate + ADP (R05221, EC 2.7.1.156). Catalysed by adenosylcobinamide kinase / adenosylcobinamide-phosphate guanylyltransferase: cobU (PGTDC60_1824). Alternatively: Adenosyl cobinamide + GTP <=> Adenosyl cobinamide phosphate + GDP (R06558, EC 2.7.1.156). Catalysed by adenosylcobinamide kinase / adenosylcobinamide-phosphate guanylyltransferase: cobU.
  Alternative to steps 3-4: Adenosyl cobyrinate hexaamide => Adenosyl cobinamide phosphate. Adenosyl cobyrinate hexaamide + D-1-Aminopropan-2-ol O-phosphate + ATP <=> Adenosyl cobinamide phosphate + ADP + Orthophosphate (R06529, EC 6.3.1.10). Catalysed by adenosylcobinamide-phosphate synthase: cbiB.
Step 5: Adenosyl cobinamide phosphate => Adenosine-GDP-cobinamide. Adenosyl cobinamide phosphate + GTP <=> Adenosine-GDP-cobinamide + Diphosphate (R05222, EC 2.7.7.62). Catalysed by adenosylcobinamide kinase / adenosylcobinamide-phosphate guanylyltransferase: cobU.
Step 6: New starting compound: Dimethylbenzimidazole => N1-(5-Phospho-alpha-D-ribosyl)-5,6-dimethylbenzimidazole. Nicotinate D-ribonucleotide + Dimethylbenzimidazole <=> Nicotinate + N1-(5-Phospho-alpha-D-ribosyl)-5,6-dimethylbenzimidazole + H+ (R04148, EC 2.4.2.21). Catalysed by nicotinate-nucleotide--dimethylbenzimidazole phosphoribosyltransferase: PGTDC60_1825.
Step 7: N1-(5-Phospho-alpha-D-ribosyl)-5,6-dimethylbenzimidazole => alpha-Ribazole. N1-(5-Phospho-alpha-D-ribosyl)-5,6-dimethylbenzimidazole + H2O <=> alpha-Ribazole + Orthophosphate (R04594, EC 3.1.3.73). Catalysed by alpha-ribazole phosphatase: PGTDC60_0303, PGTDC60_1827.
Step 8: Adenosine-GDP-cobinamide + alpha-Ribazole => Cobamide coenzyme. Cobamide coenzyme + GMP <=> Adenosine-GDP-cobinamide + alpha-Ribazole (R05223, EC 2.7.8.26). Catalysed by adenosylcobinamide-GDP ribazoletransferase: PGTDC60_1826.

[Reaction sequence 2]
Step 1: GTP => 2,5-Diamino-6-(5-phospho-D-ribosylamino)pyrimidin-4(3H)-one. GTP + 4 H2O <=> Formate + 2,5-Diamino-6-(5-phospho-D-ribosylamino)pyrimidin-4(3H)-one + 2 Orthophosphate (R00425, EC 3.5.4.25). Catalysed by 3,4-dihydroxy 2-butanone 4-phosphate synthase / GTP cyclohydrolase II: ribBA (PGTDC60_1724).
Step 2: 2,5-Diamino-6-(5-phospho-D-ribosylamino)pyrimidin-4(3H)-one => 5-Amino-6-(5'-phosphoribosylamino)uracil. 2,5-Diamino-6-(5-phospho-D-ribosylamino)pyrimidin-4(3H)-one + H2O <=> 5-Amino-6-(5'-phosphoribosylamino)uracil + Ammonia (R03459, EC 3.5.4.26). Catalysed by diaminohydroxyphosphoribosylaminopyrimidine deaminase / 5-amino-6-(5-phosphoribosylamino)uracil reductase: ribD (PGTDC60_0431).
Step 3: 5-Amino-6-(5'-phosphoribosylamino)uracil => 5-Amino-6-(5'-phospho-D-ribitylamino)uracil. 5-Amino-6-(5'-phospho-D-ribitylamino)uracil + NADP+ <=> 5-Amino-6-(5'-phosphoribosylamino)uracil + NADPH + H+ (R03458, EC 1.1.1.193). Catalysed by diaminohydroxyphosphoribosylaminopyrimidine deaminase / 5-amino-6-(5-phosphoribosylamino)uracil reductase: ribD.
Step 4: 5-Amino-6-(5'-phospho-D-ribitylamino)uracil => 5-Amino-6-(1-D-ribitylamino)uracil. 5-Amino-6-(5'-phospho-D-ribitylamino)uracil + H2O <=> 5-Amino-6-(1-D-ribitylamino)uracil + Orthophosphate (R07280, EC 3.1.3.104). Catalysed by 5-amino-6-(5-phospho-D-ribitylamino)uracil phosphatase: PGTDC60_1846.
Step 5: New starting compound: D-Ribulose 5-phosphate => L-3,4-Dihydroxybutan-2-one 4-phosphate. D-Ribulose 5-phosphate <=> L-3,4-Dihydroxybutan-2-one 4-phosphate + Formate (R07281, EC 4.1.99.12). Catalysed by 3,4-dihydroxy 2-butanone 4-phosphate synthase / GTP cyclohydrolase II: ribBA.
Step 6: 5-Amino-6-(1-D-ribitylamino)uracil + L-3,4-Dihydroxybutan-2-one 4-phosphate => 6,7-Dimethyl-8-(D-ribityl)lumazine. 5-Amino-6-(1-D-ribitylamino)uracil + L-3,4-Dihydroxybutan-2-one 4-phosphate <=> 6,7-Dimethyl-8-(D-ribityl)lumazine + 2 H2O + Orthophosphate (R04457, EC 2.5.1.78). Catalysed by 6,7-dimethyl-8-ribityllumazine synthase: ribH (PGTDC60_2035).
Step 7: 6,7-Dimethyl-8-(D-ribityl)lumazine => Riboflavin. 2 6,7-Dimethyl-8-(D-ribityl)lumazine <=> Riboflavin + 5-Amino-6-(1-D-ribitylamino)uracil (R00066, EC 2.5.1.9). Catalysed by riboflavin synthase: ribE (PGTDC60_1855).
Step 8: Riboflavin => FMN. ATP + Riboflavin <=> ADP + FMN (R00549, EC 2.7.1.26). Catalysed by riboflavin kinase / FMN adenylyltransferase: ribF (PGTDC60_0879).
Step 9: FMN => FAD. ATP + FMN <=> Diphosphate + FAD (R00161, EC 2.7.7.2). Catalysed by riboflavin kinase / FMN adenylyltransferase: ribF.

[Reaction sequence 3 (genes listed for only part of it)]
Step 1: GTP => Formamidopyrimidine nucleoside triphosphate. GTP + H2O <=> Formamidopyrimidine nucleoside triphosphate (R00428, EC 3.5.4.16). Catalysed by GTP cyclohydrolase IA: folE (PGTDC60_1753).
Step 2: Formamidopyrimidine nucleoside triphosphate => 2,5-Diaminopyrimidine nucleoside triphosphate. Formamidopyrimidine nucleoside triphosphate + H2O <=> 2,5-Diaminopyrimidine nucleoside triphosphate + Formate (R05046, EC 3.5.4.16). Catalysed by GTP cyclohydrolase IA: folE.
Step 3: 2,5-Diaminopyrimidine nucleoside triphosphate <=> 2,5-Diamino-6-(5'-triphosphoryl-3',4'-trihydroxy-2'-oxopentyl)-amino-4-oxopyrimidine (R05048, EC 3.5.4.16). Catalysed by GTP cyclohydrolase IA: folE.
Step 4: 2,5-Diamino-6-(5'-triphosphoryl-3',4'-trihydroxy-2'-oxopentyl)-amino-4-oxopyrimidine => 7,8-Dihydroneopterin 3'-triphosphate. 7,8-Dihydroneopterin 3'-triphosphate + H2O <=> 2,5-Diamino-6-(5'-triphosphoryl-3',4'-trihydroxy-2'-oxopentyl)-amino-4-oxopyrimidine (R04639, EC 3.5.4.16). Catalysed by GTP cyclohydrolase IA: folE.
Step 5: 7,8-Dihydroneopterin 3'-triphosphate => Dihydroneopterin phosphate. Reaction R04638. No gene is listed for this step.
Step 6: Dihydroneopterin phosphate => 7,8-Dihydroneopterin. Reaction R04621. No gene is listed for this step.
  Alternative to steps 5-6: 7,8-Dihydroneopterin 3'-triphosphate => 7,8-Dihydroneopterin. 7,8-Dihydroneopterin 3'-triphosphate + 3 H2O <=> 7,8-Dihydroneopterin + 3 Orthophosphate (R04620, EC 3.1.3.1). Catalysed by alkaline phosphatase: PGTDC60_0817.
Step 7: 7,8-Dihydroneopterin => 6-(Hydroxymethyl)-7,8-dihydropterin. 7,8-Dihydroneopterin <=> Glycolaldehyde + 6-(Hydroxymethyl)-7,8-dihydropterin (R03504, EC 4.1.2.25). Catalysed by 7,8-dihydroneopterin aldolase/epimerase/oxygenase: folB (PGTDC60_1328).
Step 8: 6-(Hydroxymethyl)-7,8-dihydropterin => 6-Hydroxymethyl-7,8-dihydropterin diphosphate. ATP + 6-(Hydroxymethyl)-7,8-dihydropterin <=> AMP + 6-Hydroxymethyl-7,8-dihydropterin diphosphate (R03503, EC 2.7.6.3). Catalysed by 2-amino-4-hydroxy-6-hydroxymethyldihydropteridine diphosphokinase: folK (PGTDC60_0757).
Step 9: From the product of step 7: 6-(Hydroxymethyl)-7,8-dihydropterin => Dihydropteroate. 6-(Hydroxymethyl)-7,8-dihydropterin + 4-Aminobenzoate <=> Dihydropteroate + H2O (R03066, EC 2.5.1.15). Catalysed by dihydropteroate synthase: folP (PGTDC60_0710).
Step 10: From the product of step 8: 6-Hydroxymethyl-7,8-dihydropterin diphosphate => Dihydropteroate. 6-Hydroxymethyl-7,8-dihydropterin diphosphate + 4-Aminobenzoate <=> Diphosphate + Dihydropteroate (R03067, EC 2.5.1.15). Catalysed by dihydropteroate synthase: folP.
Step 11: Dihydropteroate => Dihydrofolate. ATP + Dihydropteroate + L-Glutamate <=> ADP + Orthophosphate + Dihydrofolate (R02237, EC 6.3.2.12, 6.3.2.17). Catalysed by dihydrofolate synthase / folylpolyglutamate synthase: folC (PGTDC60_1580).
Step 12: Dihydrofolate <=> Tetrahydrofolate. Tetrahydrofolate + NAD+ <=> Dihydrofolate + NADH + H+ (R00936, EC 1.5.1.3). Catalysed by dihydrofolate reductase: folA (PGTDC60_2222). Alternatively: Tetrahydrofolate + NADP+ <=> Dihydrofolate + NADPH + H+ (R00939, EC 1.5.1.3). Catalysed by dihydrofolate reductase: folA.

[Reaction sequence 4]
Step 1: L-Glutamine => Carbamoyl phosphate. 2 ATP + L-Glutamine + HCO3- + H2O <=> 2 ADP + Orthophosphate + L-Glutamate + Carbamoyl phosphate (R00575, EC 6.3.5.5). Catalysed by carbamoyl-phosphate synthase large subunit: carB (PGTDC60_1648); carbamoyl-phosphate synthase small subunit: carA (PGTDC60_1647).
Step 2: Carbamoyl phosphate => N-Carbamoyl-L-aspartate. Carbamoyl phosphate + L-Aspartate <=> Orthophosphate + N-Carbamoyl-L-aspartate (R01397, EC 2.1.3.2). Catalysed by aspartate carbamoyltransferase catalytic subunit: pyrB (PGTDC60_1473); aspartate carbamoyltransferase regulatory subunit: pyrI (PGTDC60_1474).
Step 3: N-Carbamoyl-L-aspartate => (S)-Dihydroorotate. (S)-Dihydroorotate + H2O <=> N-Carbamoyl-L-aspartate (R01993, EC 3.5.2.3). Catalysed by dihydroorotase: pyrC (PGTDC60_0843).
Step 4: (S)-Dihydroorotate => Orotate. (S)-Dihydroorotate + Fumarate <=> Orotate + Succinate (R01867, EC 1.3.98.1). Catalysed by dihydroorotate dehydrogenase (fumarate): PGTDC60_0330. Alternatively: (S)-Dihydroorotate + NAD+ <=> Orotate + H+ + NADH (R01869, EC 1.3.1.14). Catalysed by dihydroorotate dehydrogenase electron transfer subunit: PGTDC60_1144; dihydroorotate dehydrogenase (NAD+) catalytic subunit: pyrD (PGTDC60_1143).
Step 5: Orotate + 5-Phospho-alpha-D-ribose 1-diphosphate => Orotidine 5'-phosphate. Orotidine 5'-phosphate + Diphosphate <=> Orotate + 5-Phospho-alpha-D-ribose 1-diphosphate (R01870, EC 2.4.2.10). Catalysed by orotate phosphoribosyltransferase: pyrE (PGTDC60_2118).
Step 6: Orotidine 5'-phosphate => UMP. Orotidine 5'-phosphate <=> UMP + CO2 (R00965, EC 4.1.1.23). Catalysed by orotidine-5'-phosphate decarboxylase: PGTDC60_0353.

[Reaction sequence 5]
Step 1: L-Aspartate => Iminoaspartate. L-Aspartate + Oxygen <=> Iminoaspartate + Hydrogen peroxide (R00481, EC 1.4.3.16). Catalysed by L-aspartate oxidase: nadB (PGTDC60_0723).
Step 2: Iminoaspartate => Quinolinate. Quinolinate + 2 H2O + Orthophosphate <=> Iminoaspartate + Glycerone phosphate (R04292, EC 2.5.1.72). Catalysed by quinolinate synthase: nadA (PGTDC60_0721).
Step 3: Quinolinate => Nicotinate D-ribonucleotide. Nicotinate D-ribonucleotide + Diphosphate + CO2 <=> Quinolinate + 5-Phospho-alpha-D-ribose 1-diphosphate (R03348, EC 2.4.2.19). Catalysed by nicotinate-nucleotide pyrophosphorylase (carboxylating): nadC (PGTDC60_0722).
Step 4: Nicotinate D-ribonucleotide => Deamino-NAD+. ATP + Nicotinate D-ribonucleotide <=> Diphosphate + Deamino-NAD+ (R03005, EC 2.7.7.18). Catalysed by nicotinate-nucleotide adenylyltransferase: nadD (PGTDC60_0340).
Step 5: Deamino-NAD+ => NAD+. ATP + Deamino-NAD+ + L-Glutamine + H2O <=> AMP + Diphosphate + NAD+ + L-Glutamate (R00257, EC 6.3.5.1). Catalysed by NAD+ synthase (glutamine-hydrolysing): nadE (PGTDC60_1649).

[Reaction sequence 6]
Step 1: L-Valine <=> 3-Methyl-2-oxobutanoic acid. L-Valine + 2-Oxoglutarate <=> 3-Methyl-2-oxobutanoic acid + L-Glutamate (R01214, EC 2.6.1.42). Catalysed by branched-chain amino acid aminotransferase: ilvE (PGTDC60_2190).
Step 2: 3-Methyl-2-oxobutanoic acid => 2-Dehydropantoate. 5,10-Methylenetetrahydrofolate + 3-Methyl-2-oxobutanoic acid + H2O <=> Tetrahydrofolate + 2-Dehydropantoate (R01226, EC 2.1.2.11). Catalysed by 3-methyl-2-oxobutanoate hydroxymethyltransferase: panB (PGTDC60_1714).
Step 3: 2-Dehydropantoate => (R)-Pantoate. (R)-Pantoate + NADP+ <=> 2-Dehydropantoate + NADPH + H+ (R02472, EC 1.1.1.169). Catalysed by 2-dehydropantoate 2-reductase: panE (PGTDC60_2232).
Step 4: New starting compound: L-Aspartate => beta-Alanine. L-Aspartate <=> beta-Alanine + CO2 (R00489, EC 4.1.1.11). Catalysed by aspartate 1-decarboxylase: panD (PGTDC60_1101).
Step 5: (R)-Pantoate + beta-Alanine => Pantothenate. ATP + (R)-Pantoate + beta-Alanine <=> AMP + Diphosphate + Pantothenate (R02473, EC 6.3.2.1). Catalysed by pantoate--beta-alanine ligase: panC (PGTDC60_1594).

[Reaction sequence 7]
Step 1: Pantothenate => D-4'-Phosphopantothenate. ATP + Pantothenate <=> ADP + D-4'-Phosphopantothenate (R03018, EC 2.7.1.33). Catalysed by type III pantothenate kinase: PGTDC60_1567.
Step 2: D-4'-Phosphopantothenate => (R)-4'-Phosphopantothenoyl-L-cysteine. CTP + D-4'-Phosphopantothenate + L-Cysteine <=> CMP + Diphosphate + (R)-4'-Phosphopantothenoyl-L-cysteine (R04231, EC 6.3.2.5). Catalysed by phosphopantothenoylcysteine decarboxylase / phosphopantothenate---cysteine ligase: coaBC (PGTDC60_0114).
Step 3: (R)-4'-Phosphopantothenoyl-L-cysteine => Pantetheine 4'-phosphate. (R)-4'-Phosphopantothenoyl-L-cysteine <=> Pantetheine 4'-phosphate + CO2 (R03269, EC 4.1.1.36). Catalysed by phosphopantothenoylcysteine decarboxylase / phosphopantothenate---cysteine ligase: coaBC.
Step 4: Pantetheine 4'-phosphate => Dephospho-CoA. ATP + Pantetheine 4'-phosphate <=> Diphosphate + Dephospho-CoA (R03035, EC 2.7.7.3). Catalysed by pantetheine-phosphate adenylyltransferase: coaD (PGTDC60_1484).
Step 5: Dephospho-CoA => CoA. ATP + Dephospho-CoA <=> ADP + CoA (R00130, EC 2.7.1.24). Catalysed by dephospho-CoA kinase: PGTDC60_1599.

[Reaction sequence 8]
Step 1: Pimeloyl-[acyl-carrier protein] => 8-Amino-7-oxononanoate. Pimeloyl-[acyl-carrier protein] + L-Alanine <=> 8-Amino-7-oxononanoate + Acyl-carrier protein + CO2 (R10124, EC 2.3.1.47). Catalysed by 8-amino-7-oxononanoate synthase: bioF-2 (PGTDC60_1168).
Step 2: New starting compound: Pimeloyl-CoA => 8-Amino-7-oxononanoate. Pimeloyl-CoA + L-Alanine <=> 8-Amino-7-oxononanoate + CoA + CO2 (R03210, EC 2.3.1.47). Catalysed by 8-amino-7-oxononanoate synthase: bioF-2.
Step 3: 8-Amino-7-oxononanoate => 7,8-Diaminononanoate. S-Adenosyl-L-methionine + 8-Amino-7-oxononanoate <=> S-Adenosyl-4-methylthio-2-oxobutanoate + 7,8-Diaminononanoate (R03231, EC 2.6.1.62). Catalysed by adenosylmethionine---8-amino-7-oxononanoate aminotransferase: bioA (PGTDC60_1338).
Step 4: 7,8-Diaminononanoate => Dethiobiotin. ATP + 7,8-Diaminononanoate + CO2 <=> ADP + Orthophosphate + Dethiobiotin (R03182, EC 6.3.3.3). Catalysed by dethiobiotin synthetase: bioD (PGTDC60_0328).
Step 5: Dethiobiotin => Biotin. Dethiobiotin + Sulfur donor + 2 S-Adenosyl-L-methionine + 2 e- + 2 H+ <=> Biotin + 2 L-Methionine + 2 5'-Deoxyadenosine (R01078, EC 2.8.1.6). Catalysed by biotin synthase: bioB (PGTDC60_1337).

[Reaction sequence 9]
Step 1: Tetrahydrofolate => 5,10-Methylenetetrahydrofolate. 5,10-Methylenetetrahydrofolate + Glycine + H2O <=> Tetrahydrofolate + L-Serine (R00945, EC 2.1.2.1). Catalysed by glycine hydroxymethyltransferase: glyA (PGTDC60_0039).
Step 2: 5,10-Methylenetetrahydrofolate <=> 5,10-Methenyltetrahydrofolate. 5,10-Methylenetetrahydrofolate + NADP+ <=> 5,10-Methenyltetrahydrofolate + NADPH (R01220, EC 1.5.1.5). Catalysed by methylenetetrahydrofolate dehydrogenase (NADP+) / methenyltetrahydrofolate cyclohydrolase: folD (PGTDC60_1099).
Step 3: 5,10-Methenyltetrahydrofolate <=> 10-Formyltetrahydrofolate. 5,10-Methenyltetrahydrofolate + H2O <=> 10-Formyltetrahydrofolate + H+ (R01655, EC 3.5.4.9). Catalysed by methylenetetrahydrofolate dehydrogenase (NADP+) / methenyltetrahydrofolate cyclohydrolase: folD; methenyltetrahydrofolate cyclohydrolase: PGTDC60_1444.
Step 4: 10-Formyltetrahydrofolate => Tetrahydrofolate. Tetrahydrofolate + Formate + ATP <=> ADP + Orthophosphate + 10-Formyltetrahydrofolate (R00943, EC 6.3.4.3). Catalysed by formate--tetrahydrofolate ligase: fhs (PGTDC60_2150).

[Reaction sequence 10]
Step 1: Octanoyl-[acp] => [Lipoyl-carrier protein E2]-N6-octanoyl-L-lysine. Octanoyl-[acp] + Lipoyl-carrier protein E2 <=> [Lipoyl-carrier protein E2]-N6-octanoyl-L-lysine + Acyl-carrier protein (R12427, EC 2.3.1.181). Catalysed by lipoyl(octanoyl) transferase: lipB (PGTDC60_2128).
Step 2: [Lipoyl-carrier protein E2]-N6-octanoyl-L-lysine => Enzyme N6-(dihydrolipoyl)lysine. [Lipoyl-carrier protein E2]-N6-octanoyl-L-lysine + [Fe-S] cluster scaffold protein carrying a [4Fe-4S]2+ cluster + 2 S-Adenosyl-L-methionine + 2 Reduced [2Fe-2S] ferredoxin + 8 H+ <=> Enzyme N6-(dihydrolipoyl)lysine + [Fe-S] cluster scaffold protein + 2 Hydrogen sulfide + 4 Fe2+ + 2 L-Methionine + 2 5'-Deoxyadenosine + 2 Oxidized [2Fe-2S] ferredoxin (R12423, EC 2.8.1.8). Catalysed by lipoyl synthase: lipA (PGTDC60_1621).
Step 3: From the substrate of step 1: Octanoyl-[acp] => [Glycine cleavage system H]-N6-octanoyl-L-lysine. Octanoyl-[acp] + Glycine cleavage system H <=> [Glycine cleavage system H]-N6-octanoyl-L-lysine + Acyl-carrier protein (R12428, EC 2.3.1.181). Catalysed by lipoyl(octanoyl) transferase: lipB.
Step 4: [Glycine cleavage system H]-N6-octanoyl-L-lysine => Dihydrolipoylprotein. [Glycine cleavage system H]-N6-octanoyl-L-lysine + [Fe-S] cluster scaffold protein carrying a [4Fe-4S]2+ cluster + 2 S-Adenosyl-L-methionine + 2 Reduced [2Fe-2S] ferredoxin + 8 H+ <=> Dihydrolipoylprotein + [Fe-S] cluster scaffold protein + 2 Hydrogen sulfide + 4 Fe2+ + 2 L-Methionine + 2 5'-Deoxyadenosine + 2 Oxidized [2Fe-2S] ferredoxin (R12424, EC 2.8.1.8). Catalysed by lipoyl synthase: lipA.

[Reaction sequence 11 (genes listed for only part of it)]
Step 1: Sulfur-carrier protein => Adenylyl-[sulfur-carrier protein]. Reaction R07459. No gene is listed for this step.
Step 2: Adenylyl-[sulfur-carrier protein] => Thiocarboxy-[sulfur-carrier protein]. Reaction R07461. No gene is listed for this step.
Step 3: New starting compound: L-Tyrosine => Iminoglycine. L-Tyrosine + S-Adenosyl-L-methionine + Reduced acceptor <=> Iminoglycine + 4-Cresol + 5'-Deoxyadenosine + L-Methionine + Acceptor (R10246, EC 4.1.99.19). Catalysed by 2-iminoacetate synthase: thiH (PGTDC60_1313).
Step 4: 1-Deoxy-D-xylulose 5-phosphate + Iminoglycine + Thiocarboxy-[sulfur-carrier protein] => 2-[(2R,5Z)-2-Carboxy-4-methylthiazol-5(2H)-ylidene]ethyl phosphate. 1-Deoxy-D-xylulose 5-phosphate + Iminoglycine + Thiocarboxy-[sulfur-carrier protein] <=> 2-[(2R,5Z)-2-Carboxy-4-methylthiazol-5(2H)-ylidene]ethyl phosphate + Sulfur-carrier protein + 2 H2O (R10247, EC 2.8.1.10). Catalysed by thiazole synthase: thiG (PGTDC60_1312).
Step 5: 2-[(2R,5Z)-2-Carboxy-4-methylthiazol-5(2H)-ylidene]ethyl phosphate => 2-(2-Carboxy-4-methylthiazol-5-yl)ethyl phosphate. Reaction R09977. No gene is listed for this step.

This pathway is Biosynthesis of cofactors - Porphyromonas gingivalis TDC60.
KEGG pathway pgt01240
Class: Pathway map
